Pathway: Phosphotransferase system (PTS) - Pseudomonas syringae pv. tagetis
KEGG pathway psyi02060
Organism: Pseudomonas syringae pv. tagetis (Prokaryotes > Bacteria > other Gammaproteobacteria > Pseudomonas)
The steps and any description are KEGG's general ones. This genome's genes are matched to them by orthology.
Class: Environmental Information Processing > Membrane transport

The phosphoenolpyruvate (PEP)-dependent phosphotransferase system (PTS) is a major mechanism used by bacteria for uptake of carbohydrates, particularly hexoses, hexitols, and disaccharides, where the source of energy is from PEP. The PTS consists of two general components, enzyme I (EI) and histidine phosphocarrier protein (HPr), and of membrane-bound sugar specific permeases (enzymes II). Each enzyme II (EII) complex consists of one or two hydrophobic integral membrane domains (domains C and D) and two hydrophilic domains (domains A and B). EII complexes may exist as distinct proteins or as a single multidomain protein. The PTS catalyzes the uptake of carbohydrates and their conversion into their respective phosphoesters during transport. There are four successive phosphoryl transfers in the PTS. Initial autophosphorylation of EI, using PEP as a substrate, is followed by transfer of the phosphoryl group from EI to HPr. EIIA catalyzes the self-phosphoryl transfer from HPr after which the phosphoryl group is transferred to histidine or cysteine residues of EIIB. The sugar is transported through the membrane-bound EIIC and is phosphorylated by the appropriate sugar-specific EIIB.

Interactions and regulation (reference wiring, genes placed by orthology):
- ptsP activates MME58_03915 [fruA] by phosphorylation.
- pfkB is linked to beta-D-Fructose 1,6-bisphosphate (relation type not given).
- ptsP activates MME58_21205 [ptsO] by phosphorylation.
- MME58_21205 [ptsO] activates ptsN by phosphorylation.
- Nitrogen is linked to ptsN (relation type not given).

Genes:
- ptsP (MME58_03905): phosphoenolpyruvate--protein phosphotransferase [K23993; EC 2.7.3.9, 2.7.1.202]
- MME58_03915: PTS fructose-like transporter subunit IIB [K02770; EC 2.7.1.202]
- pfkB (MME58_03910): 1-phosphofructokinase [K00882; EC 2.7.1.56]
- ptsP (MME58_24770): phosphoenolpyruvate--protein phosphotransferase [K08484; EC 2.7.3.9]
- MME58_21205: HPr family phosphocarrier protein [K08485]
- ptsN (MME58_21195): PTS IIA-like nitrogen regulatory protein PtsN [K02806; EC 2.7.1.-]
